SRR9220050.asm1 (Gibbons-Lab/2021_microbiome_course_data): Reactions with no subsystem
Organism: an organism or community that the file does not name
54 reactions and 49 genes.

- NADH + Phenylacetaldehyde <-> NAD+ + Phenylethyl alcohol in the cytosol. Aryl alcohol dehydrogenase, encoded by k141_147_10.
- Decanoyl-CoA (n-C10:0CoA) + NAD+ -> Trans-Dec-2-enoyl-CoA + H+ + NADH in the cytosol. Acyl-CoA dehydrogenase (decanoyl-CoA) (EC 1.3.99.3), encoded by k141_273_80.
- Dodecanoyl-CoA (n-C12:0CoA) + NAD+ -> Trans-Dodec-2-enoyl-CoA + H+ + NADH in the cytosol. Acyl-CoA dehydrogenase (dodecanoyl-CoA), encoded by k141_273_80.
- Citrate <-> Cis-Aconitate + H2O in the cytosol. Aconitase I, encoded by k141_283_19.
- Cis-Aconitate + H2O <-> Isocitrate in the cytosol. Aconitase II, encoded by k141_283_19.
- 3'-Phosphoadenylylselenate + Reduced thioredoxin -> 2 H+ + Adenosine 3',5'-bisphosphate + Selenite + Oxidized thioredoxin in the cytosol. Phosphoadenylyl selenate reductase  thioredoxin, encoded by k141_109_16 or k141_166_63 or k141_275_16.
- 5-amino-1-(5-phospho-D-ribosyl)imidazole + ATP + CO2 + H2O -> 5-Carboxyamino-1-(5-phospho-D-ribosyl)imidazole + ADP + 2 H+ + Phosphate in the cytosol. Phosphoribosylaminoimidazole carboxylase, encoded by k141_125_11.
- 5-Carboxyamino-1-(5-phospho-D-ribosyl)imidazole -> 5-amino-1-(5-phospho-D-ribosyl)imidazole-4-carboxylate in the cytosol. Phosphoribosylaminoimidazole carboxymutase, encoded by k141_125_10.
- Chorismate + Ammonia -> Anthranilate + H2O + Pyruvate in the cytosol. Anthranilate synthase (NH3), encoded by k141_212_23 and k141_291_7.
- 2 H+ + Pyruvate + Thiamine diphosphate -> 2-(alpha-Hydroxyethyl)thiamine diphosphate + CO2 in the cytosol. Pyruvate acetaldehydetransferase (decarboxylating), encoded by k141_151_3 and k141_304_33 and k141_304_34.
- 2-(alpha-Hydroxyethyl)thiamine diphosphate + 2-Oxobutanoate -> (S)-2-Aceto-2-hydroxybutanoate + H+ + Thiamine diphosphate in the cytosol. 2-aceto-2-hydroxybutanoate synthase, encoded by k141_151_3 and k141_304_33 and k141_304_34.
- 2-(alpha-Hydroxyethyl)thiamine diphosphate <-> Acetaldehyde + Thiamine diphosphate in the cytosol. PDC, no gene assigned.
- 0.000223 10-Formyltetrahydrofolate + 0.513689 L-Alanine + 0.000223 S-Adenosyl-L-methionine + 0.295792 L-Arginine + 0.241055 L-Asparagine + 0.241055 L-Aspartate + 54.1248 ATP + 0.005205 Calcium + 0.005205 Chloride + 0.000576 CoA + 0.0001 Co2+ + 0.133508 CTP + 0.000709 Copper + 0.09158 L-Cysteine + 0.026166 DATP + 0.027017 DCTP + 0.027017 DGTP + 0.026166 DTTP + 0.000223 FAD + 0.006715 Fe2+ + 0.007808 Iron (Fe3+) + 0.26316 L-Glutamine + 0.26316 L-Glutamate + 0.612638 Glycine + 0.215096 GTP + 48.6015 H2O + 0.094738 L-Histidine + 0.290529 L-Isoleucine + 0.195193 Potassium + 0.450531 L-Leucine + 0.343161 L-Lysine + 0.153686 L-Methionine + 0.008675 Magnesium + 0.000223 5,10-Methylenetetrahydrofolate + 0.000691 Manganese + 0.0001 Menaquinol 8 + 0.001831 NAD+ + 0.000447 NADP+ + 0.185265 L-Phenylalanine + 0.221055 L-Proline + 0.000223 Pyridoxal 5'-phosphate + 0.000223 Riboflavin C17H20N4O6 + 0.215792 L-Serine + 0.004338 Sulfate + 0.000223 5,6,7,8-Tetrahydrofolate + 0.000223 Thiamine diphosphate + 0.253687 L-Threonine + 0.056843 L-Tryptophan + 0.137896 L-Tyrosine + 0.1 Undecaprenyl-diphospho-N-acetylmuramoyl-(N-acetylglucosamine)-L-ala-D-glu-meso-2,6-diaminopimeloyl-D-ala-D-ala + 0.144104 UTP + 0.423162 L-Valine + 0.000341 Zinc -> 53.95 ADP + 53.95 H+ + 53.9457 Phosphate + 0.773903 Diphosphate in the cytosol. Biomass reaction, no gene assigned.
- 2-(alpha-Hydroxyethyl)thiamine diphosphate + Pyruvate -> (S)-2-Acetolactate + H+ + Thiamine diphosphate in the cytosol. Acetolactate synthase, encoded by k141_151_3 and k141_304_33 and k141_304_34.
- 2 H+ + NADH + Ammonia + Pyruvate -> L-Alanine + H2O + NAD+ in the cytosol. L-alanine dehydrogenase, encoded by k141_153_9.
- L-Asparagine + H2O -> L-Aspartate + H+ + Ammonia in the cytosol. L-asparaginase, encoded by k141_184_51.
- L-Aspartate + H2O + O2 -> Hydrogen peroxide + H+ + Ammonia + Oxaloacetate in the cytosol. L-aspartate oxidase (deaminating; oxaloacetate), encoded by k141_166_55.
- 2 Hydrogen peroxide -> 2 H2O + O2 in the periplasm. Catalase  periplasm, encoded by k141_121_41.
- ATP + CO2 + Ammonia -> ADP + Carbamoyl phosphate + H+ in the cytosol. Carbamate kinase, encoded by k141_125_12.
- ATP + Ammonia + UTP -> ADP + CTP + H+ + Phosphate in the cytosol. CTP synthase (NH3), encoded by k141_293_96.
- Dihydromonapterin + H+ + NADH -> NAD+ + Tetrahydromonapterin in the cytosol. Dihydromonapterin reductase, encoded by k141_185_4.
- 2 5 Diamino 6 hydroxy 4 5 phosphoribosylamino pyrimidine + H2O -> 5-Amino-6-(5'-phosphoribosylamino)uracil + Ammonia in the cytosol. Diaminohydroxyphosphoribosylaminopyrimidine deaminase, encoded by k141_172_33.
- N2-Formyl-N1-(5-phospho-D-ribosyl)glycinamide + 2 H+ + 5,6,7,8-Tetrahydrofolate -> N1-(5-Phospho-D-ribosyl)glycinamide + H2O + 5,10-Methenyltetrahydrofolate in the cytosol. FGFT, encoded by k141_121_158 or k141_128_43.
- Flavodoxin (oxidized) - obsolete + H+ + NADPH -> Flavodoxin (reduced) - obsolete + NADP+ in the cytosol. Flavodoxin reductase (NADPH) (EC 1.19.1.1), encoded by (k141_131_30 and k141_18_26) or (k141_18_26 and k141_274_38).
- H+ + Bicarbonate <-> Carbonic acid in the cytosol. Carboxylic acid dissociation, spontaneous (no gene).
- L-Histidinol + NAD+ -> 2 H+ + L-Histidinal + NADH in the cytosol. Histidinol dehydrogenase, encoded by k141_195_71.
- H2O + L-Histidinal + NAD+ -> H+ + L-Histidine + NADH in the cytosol. Histidinal dehydrogenase, encoded by k141_195_71.
- H2O + 4 Porphobilinogen -> 4 H+ + Hydroxymethylbilane + 4 Ammonia in the cytosol. Hydroxymethylbilane synthase, encoded by k141_109_38.
- H+ + L-Malate -> CO2 + L-Lactate in the cytosol. Malolactic enzyme, encoded by k141_147_11.
- 2-C-methyl-D-erythritol 2,4-cyclodiphosphate + 2 Reduced ferredoxin + H+ -> 2 Oxidized ferredoxin + 1-hydroxy-2-methyl-2-(E)-butenyl 4-diphosphate + H2O in the cytosol. 2C-methyl-D-erythritol 2,4 cyclodiphosphate dehydratase (FRDX), encoded by k141_128_62.
- Hydrogen peroxide + H+ + NADH -> 2 H2O + NAD+ in the cytosol. NADH peroxidase (EC 1.11.1.1), encoded by k141_54_50 or (k141_203_21 and k141_203_22).
- H+ + NADH + O2 -> Hydrogen peroxide + NAD+ in the cytosol. NADH oxidase (EC 1.6.3.1, 1.6.3.3), encoded by k141_203_21 or k141_268_2 or k141_54_50.
- H2O + Phosphonate -> Hydrogen + Phosphate in the periplasm. Phosphonate hydrogenase (periplasm), encoded by k141_281_34.
- Farnesyl diphosphate + 4 Isopentenyl diphosphate -> All-trans-Heptaprenyl diphosphate + 4 Diphosphate in the cytosol. Prenyl transferase, encoded by k141_91_36.
- L-Threonine -> 2-Oxobutanoate + H+ + Ammonia in the cytosol. L-threonine deaminase, encoded by k141_109_8.
- GTP + Thymidine -> DTMP + GDP + H+ in the cytosol. Thymidine kinase GTPThymidine, encoded by k141_52_1.
- C'-(3-Indolyl)-glycerol 3-phosphate -> Glyceraldehyde 3-phosphate + Indole in the cytosol. Tryptophan synthase, encoded by k141_291_3 and k141_291_4.
- Indole + L-Serine <-> H2O + L-Tryptophan in the cytosol. Tryptophan synthase, encoded by k141_291_3 and k141_291_4.
- Indolepyruvate + L-Phenylalanine <-> Phenylpyruvate + L-Tryptophan in the cytosol. Aromatic amino acid aminotransferase phenylalanine, encoded by k141_203_27.
- 4-Methyl-2-oxopentanoate + L-Phenylalanine <-> L-Leucine + Phenylpyruvate in the cytosol. Aromatic amino acid aminotransferase phenylalanine, encoded by k141_203_27.
- 4-Methyl-2-oxopentanoate + L-Tryptophan <-> Indolepyruvate + L-Leucine in the cytosol. Aromatic amino acid aminotransferase tryptophan, encoded by k141_203_27.
- (S)-3-Methyl-2-oxopentanoate + L-Tryptophan <-> L-Isoleucine + Indolepyruvate in the cytosol. Aromatic amino acid aminotransferase tryptophan, encoded by k141_203_27.
- (S)-3-Methyl-2-oxopentanoate + L-Phenylalanine <-> L-Isoleucine + Phenylpyruvate in the cytosol. Aromatic amino acid aminotransferase phenylalanine, encoded by k141_203_27.
- (S)-3-Methyl-2-oxopentanoate + L-Tyrosine <-> 3-(4-Hydroxyphenyl)pyruvate + L-Isoleucine in the cytosol. Aromatic amino acid aminotransferase tyrosine, encoded by k141_203_27.
- 4-Methyl-2-oxopentanoate + L-Tyrosine <-> 3-(4-Hydroxyphenyl)pyruvate + L-Leucine in the cytosol. Aromatic amino acid aminotransferase tyrosine, encoded by k141_203_27.
- Phenylpyruvate + L-Tyrosine <-> 3-(4-Hydroxyphenyl)pyruvate + L-Phenylalanine in the cytosol. Aromatic amino acid aminotransferase tyrosine, encoded by k141_203_27.
- Indolepyruvate + L-Tyrosine <-> 3-(4-Hydroxyphenyl)pyruvate + L-Tryptophan in the cytosol. Aromatic amino acid aminotransferase tyrosine, encoded by k141_203_27.
- 3'-Phosphoadenylylselenate + Glutaredoxin (reduced) -> Glutaredoxin (oxidized) + 2 H+ + Adenosine 3',5'-bisphosphate + Selenite in the cytosol. Phosphoadenylyl selenate reductase  glutaredoxin, encoded by k141_284_53.
- Glutaredoxin (oxidized) + 2 Reduced glutathione -> Glutaredoxin (reduced) + Oxidized glutathione in the cytosol. Glutaredoxin reductase (EC 1.8.4.2), encoded by k141_184_28 or k141_234_82 or k141_254_41 or k141_284_53.
- ATP + L-Glutamate + Ammonia -> ADP + L-Glutamine + Phosphate in the cytosol. Glutamine synthetase, encoded by k141_205_29.
- L-Glutamine + H2O -> L-Glutamate + H+ + Ammonia in the cytosol. Glutaminase, encoded by k141_106_15.
- ATP + L-Glutamate + TRNA (Glu) -> AMP + L-Glutamyl-tRNA(Glu) + Diphosphate in the cytosol. Glutamyl tRNA synthetase, encoded by k141_17_1.
- Glyoxylate + 2 H+ + NADH + Ammonia -> Glycine + H2O + NAD+ in the cytosol. Glycine oxidoreductase (NADH), encoded by k141_153_9.
- Glycine + H2O + O2 -> Glyoxylate + Hydrogen peroxide + H+ + Ammonia in the cytosol. Glycine oxidase, encoded by k141_182_11.